One subsystem of ST31246_grampos_2022gapclosed (jeremymchacon/comets_protocols), a genome-scale metabolic model of an organism or community that the file does not name: 28 reactions and 22 genes.
The model file names no subsystems; reactions are grouped by the subsystem or pathway that their identifiers have in BiGG, VMH, KEGG or MetaCyc, so a group may be only a fragment of its pathway.

reaction | equation | compartment | EC | gene rule | PMID
D-alanine-D-alanine dipeptidase | D-Alanyl-D-alanine + H2O -> 2 D-Alanine | cytosol | 3.4.13.22 | G_ST2698414196 or ST2698415201 | -
Murein D,D-endopeptidase (murein5px4p) (periplasm) | H2O + Two disacharide linked murein units, pentapeptide crosslinked tetrapeptide (A2pm->D-ala) (middle of chain) -> Two linked disacharide pentapeptide and tetrapeptide murein units (uncrosslinked, middle of chain) | periplasm | - | G_ST2698412874 or ST2698415474 | -
Murein D,D-endopeptidase (murein4px4px4p) (periplasm) | H2O + Three disacharide linked murein units (tetrapeptide crosslinked tetrapeptide (A2pm->D-ala) & tetrapeptide corsslinked tetrapeptide (A2pm->D-ala)) (middle of chain) -> Three disacharide linked murein units (tetrapeptide crosslinked tetrapeptide (A2pm->D-ala), one uncrosslinked tetrapaptide) (middle of chain) | periplasm | - | G_ST2698412874 or ST2698415474 | -
Murein lytic transglycosylase (murein4px4p4p) (periplasm) | Three disacharide linked murein units (tetrapeptide crosslinked tetrapeptide (A2pm->D-ala), one uncrosslinked tetrapaptide) (middle of chain) -> N-Acetyl-D-glucosamine(anhydrous)N-Acetylmuramyl-tetrapeptide + Two disacharide linked murein units, tetrapeptide corsslinked tetrapeptide (A2pm->D-ala) (middle of chain) | periplasm | - | ST2698412544 | -
N-Acetyl-D-glucosamine(anhydrous)N-Acetylmuramyl-tetrapeptide amidase (periplasm) | N-Acetyl-D-glucosamine(anhydrous)N-Acetylmuramyl-tetrapeptide + H2O -> L-alanine-D-glutamate-meso-2,6-diaminoheptanedioate-D-alanine + N-Acetyl-D-glucosamine(anhydrous)N-Acetylmuramic acid | periplasm | - | G_ST2698408267 or ST2698414131 | -
Tetrapeptide (LalaDgluMdapDala) transport via ABC system (periplasm) | ATP [cytosol] + H2O [cytosol] + L-alanine-D-glutamate-meso-2,6-diaminoheptanedioate-D-alanine [periplasm] -> L-alanine-D-glutamate-meso-2,6-diaminoheptanedioate-D-alanine [cytosol] + ADP [cytosol] + H+ [cytosol] + Phosphate [cytosol] | several | - | (G_ST2698410887 and ST2698410888) or (G_ST2698410829 and ST2698410887 and ST2698410888) or (G_ST2698410887 and ST2698410888 and ST2698415614) | -
Tetrapeptide L,D-carboxypeptidase | L-alanine-D-glutamate-meso-2,6-diaminoheptanedioate-D-alanine + H2O -> L-alanine-D-glutamate-meso-2,6-diaminoheptanedioate + D-Alanine | cytosol | - | ST2698409563 | -
UDP-N-acetylmuramate:L-alanyl-gamma-D-glutamyl-meso-diaminopimelate ligase | L-alanine-D-glutamate-meso-2,6-diaminoheptanedioate + ATP + UDP-N-acetylmuramate -> ADP + H+ + Phosphate + UDP-N-acetylmuramoyl-L-alanyl-D-gamma-glutamyl-meso-2,6-diaminopimelate | cytosol | - | - | -
GlcNAc-anhMurNAc tetrapeptide transport in via proton symport (periplasm) | N-Acetyl-D-glucosamine(anhydrous)N-Acetylmuramyl-tetrapeptide [periplasm] + H+ [periplasm] -> N-Acetyl-D-glucosamine(anhydrous)N-Acetylmuramyl-tetrapeptide [cytosol] + H+ [cytosol] | several | - | - | -
N-Acetyl-D-glucosamine(anhydrous)N-Acetylmuramyl-tetrapeptide amidase | N-Acetyl-D-glucosamine(anhydrous)N-Acetylmuramyl-tetrapeptide + H2O -> L-alanine-D-glutamate-meso-2,6-diaminoheptanedioate-D-alanine + N-Acetyl-D-glucosamine(anhydrous)N-Acetylmuramic acid | cytosol | - | G_ST2698408267 or ST2698410446 or ST2698415765 | -
N-Acetyl-D-glucosamine(anhydrous)N-Acetylmuramyl beta -1,4-N-acetylglucosaminidase | N-Acetyl-D-glucosamine(anhydrous)N-Acetylmuramic acid + H2O -> N-Acetyl-D-glucosamine + 1,6-anhydrous-N-Acetylmuramate | cytosol | - | ST2698415812 | -
N-acetylglucosamine kinase | N-Acetyl-D-glucosamine + ATP -> N-Acetyl-D-glucosamine 6-phosphate + ADP + H+ | cytosol | 2.7.1.59 | - | -
1,6-anhydrous-N-Acetylmuramate kinase | 1,6-anhydrous-N-Acetylmuramate + ATP + H2O -> N-acetylmuramate 6-phosphate + ADP + H+ | cytosol | - | - | -
N-Acetyl-D-glucosamine(anhydrous)N-Acetylmuramyl-tetrapeptide L,D-carboxypeptidase | N-Acetyl-D-glucosamine(anhydrous)N-Acetylmuramyl-tetrapeptide + H2O -> D-Alanine + N-Acetyl-D-glucosamine(anhydrous)N-Acetylmuramyl-tripeptide | cytosol | - | ST2698409563 | -
N-Acetyl-D-glucosamine(anhydrous)N-Acetylmuramyl-tripeptide amidase | N-Acetyl-D-glucosamine(anhydrous)N-Acetylmuramyl-tripeptide + H2O -> L-alanine-D-glutamate-meso-2,6-diaminoheptanedioate + N-Acetyl-D-glucosamine(anhydrous)N-Acetylmuramic acid | cytosol | - | G_ST2698408267 or ST2698410446 or ST2698415765 | -
N-Acetyl-D-glucosamine(anhydrous)N-Acetylmuramyl-tripeptide beta -1,4-N-acetylglucosaminidase | N-Acetyl-D-glucosamine(anhydrous)N-Acetylmuramyl-tripeptide + H2O -> N-Acetyl-D-glucosamine + 1,6-anhydrous-N-Acetylmuramyl-tripeptide | cytosol | - | ST2698415812 | -
Anhydrous-N-Acetylmuramyl-tripeptide amidase | 1,6-anhydrous-N-Acetylmuramyl-tripeptide + H2O -> L-alanine-D-glutamate-meso-2,6-diaminoheptanedioate + 1,6-anhydrous-N-Acetylmuramate | cytosol | - | G_ST2698408267 or ST2698410446 or ST2698415765 | -
N-Acetyl-D-glucosamine(anhydrous)N-Acetylmuramyl-tetrapeptide beta -1,4-N-acetylglucosaminidase | N-Acetyl-D-glucosamine(anhydrous)N-Acetylmuramyl-tetrapeptide + H2O -> N-Acetyl-D-glucosamine + 1,6-anhydrous-N-Acetylmuramyl-tetrapeptide | cytosol | - | ST2698415812 | -
Anhydrous-N-Acetylmuramyl-tetrapeptide amidase | 1,6-anhydrous-N-Acetylmuramyl-tetrapeptide + H2O -> L-alanine-D-glutamate-meso-2,6-diaminoheptanedioate-D-alanine + 1,6-anhydrous-N-Acetylmuramate | cytosol | - | G_ST2698408267 or ST2698410446 or ST2698415765 | -
Anhydrous-N-Acetylmuramyl-tetrapeptide L,D-carboxypeptidase | 1,6-anhydrous-N-Acetylmuramyl-tetrapeptide + H2O -> D-Alanine + 1,6-anhydrous-N-Acetylmuramyl-tripeptide | cytosol | - | ST2698409563 | -
Murein D,D-endopeptidase (murein4px4p) (periplasm) | H2O + Two disacharide linked murein units, tetrapeptide corsslinked tetrapeptide (A2pm->D-ala) (middle of chain) -> Two linked disacharide tetrapeptide murein units (uncrosslinked, middle of chain) | periplasm | - | G_ST2698412874 or ST2698415474 | -
Murein lytic transglycosylase (murein4p4p) (periplasm) | Two linked disacharide tetrapeptide murein units (uncrosslinked, middle of chain) -> 2 N-Acetyl-D-glucosamine(anhydrous)N-Acetylmuramyl-tetrapeptide | periplasm | - | ST2698412544 | -
Murein L,D-endopeptidase (murein3px3p) (periplasm) | H2O + Two disacharide linked murein units, tripeptide crosslinked tripeptide (A2pm->A2pm) (middle of chain) -> Two linked disacharide tripeptide murein units (uncrosslinked, middle of chain) | periplasm | - | G_ST2698410097 or ST2698410200 or ST2698410455 or ST2698411973 or ST2698415551 | -
Murein lytic transglycosylase (murein3p3p) (periplasm) | Two linked disacharide tripeptide murein units (uncrosslinked, middle of chain) -> 2 N-Acetyl-D-glucosamine(anhydrous)N-Acetylmuramyl-tripeptide | periplasm | - | ST2698412544 | -
N-Acetyl-D-glucosamine(anhydrous)N-Acetylmuramyl-tripeptide amidase (periplasm) | N-Acetyl-D-glucosamine(anhydrous)N-Acetylmuramyl-tripeptide + H2O -> L-alanine-D-glutamate-meso-2,6-diaminoheptanedioate + N-Acetyl-D-glucosamine(anhydrous)N-Acetylmuramic acid | periplasm | - | G_ST2698408267 or ST2698414131 | -
Tripeptide (LalaDgluMdap) transport via ABC system (periplasm) | ATP [cytosol] + H2O [cytosol] + L-alanine-D-glutamate-meso-2,6-diaminoheptanedioate [periplasm] -> L-alanine-D-glutamate-meso-2,6-diaminoheptanedioate [cytosol] + ADP [cytosol] + H+ [cytosol] + Phosphate [cytosol] | several | - | (G_ST2698410887 and ST2698410888) or (G_ST2698410887 and ST2698410888 and ST2698413936) | -
Murein L,D-endopeptidase (murein5px3p) (periplasm) | H2O + Two disacharide linked murein units, pentapeptide corsslinked tripeptide (A2pm->A2pm) (middle of chain) -> Two linked disacharide pentapeptide and tripeptide murein units (uncrosslinked, middle of chain) | periplasm | - | G_ST2698410097 or ST2698410200 or ST2698410455 or ST2698411973 or ST2698415551 | -
Murein lytic transglycosylase (murein4p3p) (periplasm) | Two linked disacharide tetrapeptide and tripeptide murein units (uncrosslinked, middle of chain) -> N-Acetyl-D-glucosamine(anhydrous)N-Acetylmuramyl-tripeptide + N-Acetyl-D-glucosamine(anhydrous)N-Acetylmuramyl-tetrapeptide | periplasm | - | ST2698412544 | -

Subsystem: Murein Recycling